Methane metabolism in an organism or community that the file does not name
Subsystem of gapfilled_cpd00028_c0 (C-CoMP-STC/GEM-mit1002), a genome-scale metabolic model of an organism or community that the file does not name. It holds 7 reactions and 5 genes.
The model file names no subsystems; reactions are grouped by the subsystem or pathway that their identifiers have in BiGG, VMH, KEGG or MetaCyc, so a group may be only a fragment of its pathway.

1. D-arabino-hex-3-ulose-6-phosphate isomerase, EC 5.3.1.27
   D-arabino-6-Phospho-hex-3-ulose <=> D-fructose-6-phosphate  (cytosol)

2. ATP:D-fructose-6-phosphate 1-phosphotransferase, EC 2.7.1.11
   ATP + D-fructose-6-phosphate => ADP + H+ + D-fructose-1,6-bisphosphate  (cytosol)
   Genes: 1912

3. D-Fructose-1,6-bisphosphate 1-phosphohydrolase, EC 3.1.3.11
   H2O + D-fructose-1,6-bisphosphate => Phosphate + D-fructose-6-phosphate  (cytosol)
   Genes: 162

4. D-fructose-1,6-bisphosphate D-glyceraldehyde-3-phosphate-lyase (glycerone-phosphate-forming), EC 4.1.2.13
   D-fructose-1,6-bisphosphate <=> Glycerone-phosphate + Glyceraldehyde3-phosphate  (cytosol)
   Genes: 842

5. S-(hydroxymethyl)glutathione dehydrogenase, EC 1.-.-.-, 1.1.1.284
   NAD + S-(Hydroxymethyl)glutathione <=> NADH + H+ + S-Formylglutathione  (cytosol)
   Genes: 2985

6. S-Formylglutathione hydrolase, EC 3.1.2.12
   H2O + S-Formylglutathione <=> GSH + Formate + H+  (cytosol)
   Genes: 3305

7. S-(hydroxymethyl)glutathione synthase, EC 4.4.1.22
   GSH + Formaldehyde <=> S-(Hydroxymethyl)glutathione  (cytosol)

Genes: 1912, 2985, 162, 842, 3305